A KEGG organism pathway
Organism: Yersinia pestis El Dorado (Prokaryotes > Bacteria > Enterobacteria > Yersinia)
Projected from a reference pathway through KEGG orthologs, so not all of it need apply to this organism.

## Reaction sequence 1 (genes listed for only part of it)
Step 1: L-Glutamate => 4-Aminobutanoate. Reaction R00261. No gene is listed for this step.
Step 2: 4-Aminobutanoate <=> Succinate semialdehyde. 4-Aminobutanoate + 2-Oxoglutarate <=> Succinate semialdehyde + L-Glutamate (R01648, EC 2.6.1.19). Catalysed by 4-aminobutyrate aminotransferase: gabT (CH46_2259).
Step 3: Succinate semialdehyde => Succinate. Succinate semialdehyde + NAD+ + H2O <=> Succinate + NADH + H+ (R00713, EC 1.2.1.16). Catalysed by succinate-semialdehyde dehydrogenase / glutarate-semialdehyde dehydrogenase: CH46_1482, gabD (CH46_3839). Alternatively: Succinate semialdehyde + NADP+ + H2O <=> Succinate + NADPH + H+ (R00714, EC 1.2.1.16, 1.2.1.79). Catalysed by succinate-semialdehyde dehydrogenase / glutarate-semialdehyde dehydrogenase: CH46_1482, gabD.

## Further reactions
* L-Glutamate <=> Ammonia + 2-Oxoglutarate. L-Glutamate + NADP+ + H2O <=> 2-Oxoglutarate + Ammonia + NADPH + H+ (R00248, EC 1.4.1.13, 1.4.1.4). Catalysed by glutamate dehydrogenase (NADP+): gdhA (CH46_1085); glutamate synthase (NADPH) large chain: CH46_1533; glutamate synthase (NADPH) small chain: CH46_1532.
* L-Glutamine + 2-Oxoglutarate => L-Glutamate. 2 L-Glutamate + NADP+ <=> L-Glutamine + 2-Oxoglutarate + NADPH + H+ (R00114, EC 1.4.1.13). Catalysed by glutamate synthase (NADPH) large chain: CH46_1533; glutamate synthase (NADPH) small chain: CH46_1532.
* L-Glutamate => L-Glutamine. ATP + L-Glutamate + Ammonia <=> ADP + Orthophosphate + L-Glutamine (R00253, EC 6.3.1.2). Catalysed by glutamine synthetase: glnA (CH46_889).
* L-Glutamine => Ammonia + L-Glutamate. L-Glutamine + H2O <=> L-Glutamate + Ammonia (R00256, EC 3.5.1.2, 6.3.5.5). Catalysed by glutaminase: glsA (CH46_3176), glsA (CH46_4197); carbamoyl-phosphate synthase large subunit: carB (CH46_431); carbamoyl-phosphate synthase small subunit: carA (CH46_432).
* L-Glutamine => Carbamoyl phosphate. 2 ATP + L-Glutamine + HCO3- + H2O <=> 2 ADP + Orthophosphate + L-Glutamate + Carbamoyl phosphate (R00575, EC 6.3.5.5). Catalysed by carbamoyl-phosphate synthase large subunit: carB; carbamoyl-phosphate synthase small subunit: carA.
* L-Glutamine => D-Glucosamine 6-phosphate. L-Glutamine + D-Fructose 6-phosphate <=> L-Glutamate + D-Glucosamine 6-phosphate (R00768, EC 2.6.1.16). Catalysed by glutamine---fructose-6-phosphate transaminase (isomerizing): glmS (CH46_930).
* L-Glutamine => 5-Phosphoribosylamine. 5-Phosphoribosylamine + Diphosphate + L-Glutamate <=> L-Glutamine + 5-Phospho-alpha-D-ribose 1-diphosphate + H2O (R01072, EC 2.4.2.14). Catalysed by amidophosphoribosyltransferase: purF (CH46_2329).
* (S)-1-Pyrroline-5-carboxylate <=> L-Glutamate. (S)-1-Pyrroline-5-carboxylate + NAD+ + 2 H2O <=> L-Glutamate + NADH + H+ (R00707, EC 1.2.1.88). Catalysed by RHH-type transcriptional regulator, proline utilization regulon repressor / proline dehydrogenase / delta 1-pyrroline-5-carboxylate dehydrogenase: CH46_3272.
* (S)-1-Pyrroline-5-carboxylate <=> L-Glutamate. (S)-1-Pyrroline-5-carboxylate + NADP+ + 2 H2O <=> L-Glutamate + NADPH + H+ (R00708, EC 1.2.1.88). Catalysed by RHH-type transcriptional regulator, proline utilization regulon repressor / proline dehydrogenase / delta 1-pyrroline-5-carboxylate dehydrogenase: CH46_3272.
* L-Alanine <=> Pyruvate. L-Alanine + 2-Oxoglutarate <=> Pyruvate + L-Glutamate (R00258, EC 2.6.1.2). Catalysed by alanine-synthesizing transaminase: CH46_2557.
* L-Aspartate <=> Oxaloacetate. L-Aspartate + 2-Oxoglutarate <=> Oxaloacetate + L-Glutamate (R00355, EC 2.6.1.1). Catalysed by aspartate aminotransferase: aspC (CH46_3717).
* L-Aspartate => Oxaloacetate. L-Aspartate + H2O + Oxygen <=> Oxaloacetate + Ammonia + Hydrogen peroxide (R00357, EC 1.4.3.16). Catalysed by L-aspartate oxidase: nadB (CH46_2394).
* L-Aspartate => L-Asparagine. ATP + L-Aspartate + Ammonia <=> AMP + Diphosphate + L-Asparagine (R00483, EC 6.3.1.1). Catalysed by aspartate--ammonia ligase: asnA (CH46_915).
* L-Asparagine => L-Aspartate. L-Asparagine + H2O <=> L-Aspartate + Ammonia (R00485, EC 3.5.1.1). Catalysed by L-asparaginase: ansA (CH46_2952), ansB (CH46_3742).
* L-Aspartate => Fumarate. L-Aspartate <=> Fumarate + Ammonia (R00490, EC 4.3.1.1). Catalysed by aspartate ammonia-lyase: aspA (CH46_567).
* L-Aspartate <=> L-Asparagine. ATP + L-Aspartate + L-Glutamine + H2O <=> AMP + Diphosphate + L-Asparagine + L-Glutamate (R00578, EC 6.3.5.4). Catalysed by asparagine synthase (glutamine-hydrolysing): asnB (CH46_2488).
* L-Aspartate => N6-(1,2-Dicarboxyethyl)-AMP. GTP + IMP + L-Aspartate <=> GDP + Orthophosphate + N6-(1,2-Dicarboxyethyl)-AMP (R01135, EC 6.3.4.4). Catalysed by adenylosuccinate synthase: purA (CH46_536).
* N6-(1,2-Dicarboxyethyl)-AMP => Fumarate. N6-(1,2-Dicarboxyethyl)-AMP <=> Fumarate + AMP (R01083, EC 4.3.2.2). Catalysed by adenylosuccinate lyase: purB (CH46_3489).
* L-Aspartate => N-Carbamoyl-L-aspartate. Carbamoyl phosphate + L-Aspartate <=> Orthophosphate + N-Carbamoyl-L-aspartate (R01397, EC 2.1.3.2). Catalysed by aspartate carbamoyltransferase catalytic subunit: pyrB (CH46_1503); aspartate carbamoyltransferase regulatory subunit: pyrI (CH46_1502).
* L-Aspartate => N-(L-Arginino)succinate. ATP + L-Citrulline + L-Aspartate <=> AMP + Diphosphate + N-(L-Arginino)succinate (R01954, EC 6.3.4.5). Catalysed by argininosuccinate synthase: argG (CH46_3556).
* N-(L-Arginino)succinate => Fumarate. N-(L-Arginino)succinate <=> Fumarate + L-Arginine (R01086, EC 4.3.2.1). Catalysed by argininosuccinate lyase: argH (CH46_1133).

The pathway described above: Alanine, aspartate and glutamate metabolism - Yersinia pestis El Dorado
KEGG pathway ypl00250
Class: Metabolism > Amino acid metabolism
